fluoroacetate and fluorothreonine biosynthesis in an organism or community that the file does not name
Subsystem of DL (cumbof/muODE), a genome-scale metabolic model of an organism or community that the file does not name. It holds 11 reactions and 1 gene.

1. Adenosine:phosphate alpha-D-ribosyltransferase (rxn01138_c0), EC 2.4.2.1
   Phosphate + Adenosine <-> Adenine + Ribose 1-phosphate  (cytosol)
   Genes: CP102280_1_2068

2. Deoxyadenosine:orthophosphate ribosyltransferase (rxn01859_c0), EC 2.4.2.1
   Phosphate + Deoxyadenosine <-> Adenine + deoxyribose-1-phosphate  (cytosol)
   Genes: CP102280_1_2068

3. Deoxyguanosine:orthophosphate ribosyltransferase (rxn01446_c0), EC 2.4.2.1
   Phosphate + Deoxyguanosine <-> Guanine + deoxyribose-1-phosphate  (cytosol)
   Genes: CP102280_1_2068

4. guanosine:phosphate alpha-D-ribosyltransferase (rxn01548_c0), EC 2.4.2.1
   Phosphate + Guanosine <-> Ribose 1-phosphate + Guanine  (cytosol)
   Genes: CP102280_1_2068

5. inosine:phosphate alpha-D-ribosyltransferase (rxn01358_c0), EC 2.4.2.1
   Phosphate + Inosine <-> Ribose 1-phosphate + HYXN  (cytosol)
   Genes: CP102280_1_2068

6. Deoxyinosine:orthophosphate ribosyltransferase (rxn01985_c0), EC 2.4.2.1
   Phosphate + Deoxyinosine <-> HYXN + deoxyribose-1-phosphate  (cytosol)
   Genes: CP102280_1_2068

7. deoxyuridine:orthophosphate 2-deoxy-D-ribosyltransferase (rxn01799_c0), EC 2.4.2.1
   Phosphate + Deoxyuridine <-> Uracil + deoxyribose-1-phosphate  (cytosol)
   Genes: CP102280_1_2068

8. purine-nucleoside:phosphate ribosyltransferase (rxn01684_c0), EC 2.4.2.1
   Phosphate + Nebularine <-> Ribose 1-phosphate + Purine  (cytosol)
   Genes: CP102280_1_2068

9. N-Ribosylnicotinamide:orthophosphate ribosyltransferase (rxn01646_c0), EC 2.4.2.1
   Phosphate + N-Ribosylnicotinamide -> H+ + Ribose 1-phosphate + Nicotinamide  (cytosol)
   Genes: CP102280_1_2068

10. Nicotinate D-ribonucleoside:orthophosphate ribosyltransferase (rxn01647_c0), EC 2.4.2.1
   Phosphate + Nicotinate D-ribonucleoside -> H+ + Ribose 1-phosphate + Niacin  (cytosol)
   Genes: CP102280_1_2068

11. Xanthosine:orthophosphate ribosyltransferase (rxn01649_c0), EC 2.4.2.1
   Phosphate + Xanthosine -> Ribose 1-phosphate + XAN  (cytosol)
   Genes: CP102280_1_2068